A KEGG organism pathway
Organism: Rhodococcus sp. RCBS9 (Prokaryotes > Bacteria > Actinomycetota > Rhodococcus)
Genes are placed on KEGG's reference pathway by orthology. The organism may not use every step.
Only part of this genome's gene assignments is listed here.

Reactions:
  5-Carboxy-2-pentenoyl-CoA => (3S)-3-Hydroxyadipyl-CoA. 5-Carboxy-2-pentenoyl-CoA + H2O <=> (3S)-3-Hydroxyadipyl-CoA (R06942, EC 4.2.1.17). Catalysed by 3-hydroxyacyl-CoA dehydrogenase / enoyl-CoA hydratase / 3-hydroxybutyryl-CoA epimerase: P0M12_14180.
  (3S)-3-Hydroxyadipyl-CoA => 3-Oxoadipyl-CoA. (3S)-3-Hydroxyadipyl-CoA + NAD+ <=> 3-Oxoadipyl-CoA + NADH + H+ (R06941, EC 1.1.1.35). Catalysed by 3-hydroxyacyl-CoA dehydrogenase / enoyl-CoA hydratase / 3-hydroxybutyryl-CoA epimerase: P0M12_14180.

The pathway described above: Caprolactam degradation - Rhodococcus sp. RCBS9
KEGG pathway rhrc00930
Class: Metabolism > Xenobiotics biodegradation and metabolism
